AGORA2 Streptococcus infantarius subsp infantarius ATCC BAA 102: Aminosugar metabolism
Organism: Streptococcus infantarius subsp infantarius ATCC BAA 102
10 reactions and 10 genes.

reaction | equation | compartment | EC | gene rule | PMID
AGDC: N-Acetylglucosamine-6-Phosphate Deacetylase | N-acetyl-D-glucosamine 6-phosphate(2-) + Water => Acetate + D-Glucosamine 6-phosphate | cytosol | 3.5.1.25 | 471872.6.peg.176 | -
G6PDA: Glucosamine-6-Phosphate Deaminase | D-Glucosamine 6-phosphate + Water => D-Fructose 6-phosphate + Ammonium | cytosol | 3.5.99.6 | 471872.6.peg.1165 and 471872.6.peg.497 | -
GF6PTA: Glutamine-Fructose-6-Phosphate Transaminase | D-Fructose 6-phosphate + L-glutamine => D-Glucosamine 6-phosphate + L-glutamate | cytosol | 2.6.1.16 | 471872.6.953.peg | -
AMANK: N-Acetyl-D-Mannosamine Kinase | N-acetyl-D-mannosamine + ATP => N-acetyl-D-mannosamine 6-phosphate(2-) + ADP + proton | cytosol | 2.7.1.60 | 471872.6.peg.662 | -
CMPSAS: CMP Sialic Acid Synthase | N-acetylneuraminate + CTP => CMP-N-acetyl-beta-neuraminate(2-) + Diphosphate | cytosol | 2.7.7.43 | 471872.6.peg.1148 | -
UAGDP: UDP-N-Acetylglucosamine Diphosphorylase | N-Acetyl-D-glucosamine 1-phosphate + proton + UTP => Diphosphate + UDP-N-acetyl-alpha-D-glucosamine(2-) | cytosol | 2.7.7.23 | 471872.6.1645_5_4.peg | -
UAG2E: UDP-N-acetylglucosamine 2-epimerase | UDP-N-acetyl-alpha-D-glucosamine(2-) <=> UDP-N-acetyl-D-mannosamine | cytosol | 5.1.3.14 | - | -
UACMAMAT: beta-1,4-N-acetylmannosaminyltransferase | UDP-N-acetyl-D-mannosamine + Undecaprenyl diphospho N-acetyl-glucosamine <=> N-Acetyl-beta-D-mannosaminyl-1,4-N-acetyl-D- glucosaminyldiphosphoundecaprenol + proton + UDP | cytosol | 2.4.1.187 | - | -
UAG4E: UDP-N-Acetylglucosamine 4-Epimerase | UDP-N-acetyl-alpha-D-glucosamine(2-) <=> UDP-N-acetyl-D-galactosamine(2-) | cytosol | 5.1.3.7 | 471872.6.peg.631 | -
UAGCVT_r: UDP-N-acetylglucosamine 1-carboxyvinyltransferase (EC 2.5.1.7) | Phosphoenolpyruvate + UDP-N-acetyl-alpha-D-glucosamine(2-) <=> hydrogenphosphate + UDP-N-acetyl-3-O-(1-carboxyvinyl)-D-glucosamine | cytosol | 2.5.1.7 | 471872.6.peg.1213 or 471872.6.peg.1231 | -